ModelinRefCondition_cys_L_c (bgoli/cbmpy-dev): Galactolipids metabolism
Organism: an organism or community that the file does not name
23 reactions.
The model file names no subsystems; reactions are grouped by the subsystem or pathway that their identifiers have in BiGG, VMH, KEGG or MetaCyc, so a group may be only a fragment of its pathway.

1. Phosphatidate phosphatase (n-C18_3)
   H2O + 1,2-dioctadec-6-9-12-trienoyl-sn-glycerol 3-phosphate → Phosphate + 1,2-Diacyl-sn-glycerol (dioctadec-6-9-12-trienoyl, n-C18_3)  (cytosol)

2. UDPgalactose_1,2-diacylglycerol 3-beta-D-galactosyltransferase (n-C18_3)
   UDPgalactose + 1,2-Diacyl-sn-glycerol (dioctadec-6-9-12-trienoyl, n-C18_3) → H+ + UDP + 1,2-Diacyl-3-beta-D-galactosyl-sn-glycerol (n-C18_3)  (cytosol)

3. digalactosyldiacylglycerol synthase (n-C18_3)
   UDPgalactose + 1,2-Diacyl-3-beta-D-galactosyl-sn-glycerol (n-C18_3) → UDP + Digalactosyl-diacylglycerol(n-C18_3)  (cytosol)

4. Phosphatidate phosphatase (n-C18_1)
   H2O + 1,2-dioctadec-9-enoyl-sn-glycerol 3-phosphate → Phosphate + 1,2-Diacyl-sn-glycerol (dioctadec-9-enoyl, n-C18_1)  (cytosol)

5. UDPgalactose_1,2-diacylglycerol 3-beta-D-galactosyltransferase (n-C18_1)
   UDPgalactose + 1,2-Diacyl-sn-glycerol (dioctadec-9-enoyl, n-C18_1) → H+ + UDP + 1,2-Diacyl-3-beta-D-galactosyl-sn-glycerol (n-C18_1)  (cytosol)

6. digalactosyldiacylglycerol synthase (n-C18_1)
   UDPgalactose + 1,2-Diacyl-3-beta-D-galactosyl-sn-glycerol (n-C18_1) → UDP + Digalactosyl-diacylglycerol(n-C18_1)  (cytosol)

7. Phosphatidate phosphatase (n-C18_4)
   H2O + 1,2-dioctadec-6-9-12-15-tetraenoyl-sn-glycerol 3-phosphate → Phosphate + 1,2-Diacyl-sn-glycerol (dioctadec-6-9-12-15-tetraenoyl, n-C18_4)  (cytosol)

8. UDPgalactose_1,2-diacylglycerol 3-beta-D-galactosyltransferase (n-C18_4)
   UDPgalactose + 1,2-Diacyl-sn-glycerol (dioctadec-6-9-12-15-tetraenoyl, n-C18_4) → H+ + UDP + 1,2-Diacyl-3-beta-D-galactosyl-sn-glycerol (n-C18_4)  (cytosol)

9. digalactosyldiacylglycerol synthase (n-C18_4)
   UDPgalactose + 1,2-Diacyl-3-beta-D-galactosyl-sn-glycerol (n-C18_4) → UDP + Digalactosyl-diacylglycerol(n-C18_4)  (cytosol)

10. Phosphatidate phosphatase (n-C18_2)
   H2O + 1,2-dioctadec-9-12-dienoyl-sn-glycerol 3-phosphate → Phosphate + 1,2-Diacyl-sn-glycerol (dioctadec-9-12-dienoyl, n-C18_2)  (cytosol)

11. UDPgalactose_1,2-diacylglycerol 3-beta-D-galactosyltransferase (n-C18_2)
   UDPgalactose + 1,2-Diacyl-sn-glycerol (dioctadec-9-12-dienoyl, n-C18_2) → H+ + UDP + 1,2-Diacyl-3-beta-D-galactosyl-sn-glycerol (n-C18_2)  (cytosol)

12. digalactosyldiacylglycerol synthase (n-C18_2)
   UDPgalactose + 1,2-Diacyl-3-beta-D-galactosyl-sn-glycerol (n-C18_2) → UDP + Digalactosyl-diacylglycerol(n-C18_2)  (cytosol)

13. UDPgalactose_1,2-diacylglycerol 3-beta-D-galactosyltransferase (n-C16_0)
   UDPgalactose + 1,2-Diacyl-sn-glycerol (dihexadecanoyl, n-C16_0) → H+ + 1,2-Diacyl-3-beta-D-galactosyl-sn-glycerol (n-C16) + UDP  (cytosol)

14. digalactosyldiacylglycerol synthase (n-C16_0)
   UDPgalactose + 1,2-Diacyl-3-beta-D-galactosyl-sn-glycerol (n-C16) → Digalactosyl-diacylglycerol(n-C16) + UDP  (cytosol)

15. UDPgalactose_1,2-diacylglycerol 3-beta-D-galactosyltransferase (n-C16_1)
   UDPgalactose + 1,2-Diacyl-sn-glycerol (dihexadec-9-enoyl, n-C16_1) → H+ + UDP + 1,2-Diacyl-3-beta-D-galactosyl-sn-glycerol (n-C16_1)  (cytosol)

16. digalactosyldiacylglycerol synthase (n-C16_1)
   UDPgalactose + 1,2-Diacyl-3-beta-D-galactosyl-sn-glycerol (n-C16_1) → UDP + Digalactosyl-diacylglycerol(n-C16_1)  (cytosol)

17. UDPgalactose_1,2-diacylglycerol 3-beta-D-galactosyltransferase (n-C18_1)
   UDPgalactose + 1,2-Diacyl-sn-glycerol (dioctadec-11-enoyl, n-C18_1) → H+ + UDP + 1,2-Diacyl-3-beta-D-galactosyl-sn-glycerol (n-C18_1)  (cytosol)

18. digalactosyldiacylglycerol synthase (n-C18_1)
   UDPgalactose + 1,2-Diacyl-3-beta-D-galactosyl-sn-glycerol (n-C18_1) → UDP + Digalactosyl-diacylglycerol(n-C18_1)  (cytosol)

19. UDPgalactose_1,2-diacylglycerol 3-beta-D-galactosyltransferase (n-C18_0)
   UDPgalactose + 1,2-Diacyl-sn-glycerol (dioctadecanoyl, n-C18_0) → H+ + UDP + 1,2-Diacyl-3-beta-D-galactosyl-sn-glycerol (n-C18_0)  (cytosol)

20. digalactosyldiacylglycerol synthase (n-C18_0)
   UDPgalactose + 1,2-Diacyl-3-beta-D-galactosyl-sn-glycerol (n-C18_0) → UDP + Digalactosyl-diacylglycerol(n-C18_0)  (cytosol)

21. Phosphatidate phosphatase (n-C18_3)
   H2O + 1,2-dioctadec-9-12-15-trienoyl-sn-glycerol 3-phosphate → Phosphate + 1,2-Diacyl-sn-glycerol (dioctadec-9-12-15-trienoyl, n-C18_3)  (cytosol)

22. UDPgalactose_1,2-diacylglycerol 3-beta-D-galactosyltransferase (n-C18_3)
   UDPgalactose + 1,2-Diacyl-sn-glycerol (dioctadec-9-12-15-trienoyl, n-C18_3) → H+ + UDP + 1,2-Diacyl-3-beta-D-galactosyl-sn-glycerol (n-C18_3)  (cytosol)

23. digalactosyldiacylglycerol synthase (n-C18_3)
   UDPgalactose + 1,2-Diacyl-3-beta-D-galactosyl-sn-glycerol (n-C18_3) → UDP + Digalactosyl-diacylglycerol(n-C18_3)  (cytosol)